Organism: Bos taurus
Category: Metabolite Pathway / Metabolic
Propagated by homology from SMP0034347

## Reactions among these elements
1. Dihydroxyacetone phosphate + NADH => Glycerol 3-phosphate + NAD; enzyme: Glycerol-3-phosphate dehydrogenase [NAD(+)], cytoplasmic (GPD1)
2. Eicosanoyl-CoA + Glycerol 3-phosphate => Coenzyme A + LysoPA(20:0/0:0); enzyme: Glycerol-3-phosphate acyltransferase (GNPAT)
3. LysoPA(20:0/0:0) + Isoheneicosanoyl-CoA => Coenzyme A + PA(20:0/i-21:0); enzyme: 1-Acyl-sn-glycerol-3-phosphate acyltransferase (AGPAT1)
4. PA(20:0/i-21:0) + Water => DG(20:0/i-21:0/0:0) + Phosphate; enzyme: Phosphatidate phosphatase
5. DG(20:0/i-21:0/0:0) + Anteisopentacosanoyl-CoA => TG(20:0/i-21:0/a-25:0) + Coenzyme A; enzyme: Diacylglycerol O-acyltransferase

## Proteins
Glycerol-3-phosphate dehydrogenase [NAD(+)], cytoplasmic (GPD1, Q5EA88)

## Metabolites
Anteisopentacosanoyl-CoA; Coenzyme A; DG(20:0/i-21:0/0:0); Dihydroxyacetone phosphate; Eicosanoyl-CoA; Glycerol 3-phosphate; Hydrogen Ion; Isoheneicosanoyl-CoA; LysoPA(20:0/0:0); NAD; NADH; PA(20:0/i-21:0); Phosphate; TG(20:0/i-21:0/a-25:0); Water

## Summary
A triglyceride (TG, triacylglycerol, TAG, or triacylglyceride) is an ester derived from glycerol and three fatty acids. Triglycerides are the main constituents of body fat in humans and other animals, as well as vegetable fat. They are also present in the blood to enable the bidirectional transference of adipose fat and blood glucose from the liver, and are a major component of human skin oils. (Wikipedia) De novo biosynthesis of triglycerides is also known as the phosphatidic acid pathway, and it is mainly associated with the liver and adipose tissue. All membrane-localized enzymes are coloured dark green in the image. First, dihydroxyacetone phosphate (or glycerone phosphate) from glycolysis is used by the cytosolic enzyme glycerol-3-phosphate dehydrogenase [NAD(+)] to synthesize sn-glycerol 3-phosphate. Second, the mitochondrial outer membrane enzyme glycerol-3-phosphate acyltransferase esterifies an acyl-group to the sn-1 position of sn-glycerol 3-phosphate to form 1-acyl-sn-glycerol 3-phosphate (lysophosphatidic acid or LPA). The next three steps are localized to the endoplasmic reticulum membrane. The enzyme 1-acyl-sn-glycerol-3-phosphate acyltransferase converts LPA into phosphatidic acid (1,2-diacyl-sn-glycerol 3-phosphate) by esterifying an acyl-group to the sn-2 position of the glycerol backbone. Next, magnesium-dependent phosphatidate phosphatase catalyzes the conversion of phosphatidic acid into diacylglycerol. Last, the enzyme diacylglycerol O-acyltransferase synthesizes triacylglycerol from diacylglycerol and a fatty acyl-CoA.

## References
PMID 16305752, PMID 16276094, PMID 11860120, PMID 19393038, PMID 11827942, PMID 12077321

Pathway: De Novo Triacylglycerol Biosynthesis TG(20:0/i-21:0/a-25:0) (SMP0160030, PW161699)